Histidine metabolism in Saccharomyces cerevisiae S288C
Subsystem of Model Exported from COBRA Toolbox (hongzhonglu/yeast_GEM_multi_omics_analysis), a genome-scale metabolic model of Saccharomyces cerevisiae S288C. It holds 12 reactions and 9 genes.

1. ATP phosphoribosyltransferase
   ATP + PRPP -> 5-phosphoribosyl-ATP + diphosphate  (cytoplasm)
   Genes: HIS1

2. phosphoribosyl-ATP pyrophosphatase
   5-phosphoribosyl-ATP + H2O -> 1-(5-phosphoribosyl)-5'-AMP + diphosphate + H+  (cytoplasm)
   Genes: HIS4

3. phosphoribosyl-AMP cyclohydrolase
   1-(5-phosphoribosyl)-5'-AMP + H2O -> 1-(5-phospho-D-ribosyl)-5-[(5-phospho-D-ribosylamino)methylideneamino]imidazole-4-carboxamide  (cytoplasm)
   Genes: HIS4

4. 1-(5-phosphoribosyl)-5-[(5-phosphoribosylamino)methylideneamino)imidazole-4-carboxamide isomerase
   1-(5-phospho-D-ribosyl)-5-[(5-phospho-D-ribosylamino)methylideneamino]imidazole-4-carboxamide -> 5-[(5-phospho-1-deoxy-D-ribulos-1-ylamino)methylideneamino]-1-(5-phospho-D-ribosyl)imidazole-4-carboxamide  (cytoplasm)
   Genes: HIS6

5. Imidazole-glycerol-3-phosphate synthase
   5-[(5-phospho-1-deoxy-D-ribulos-1-ylamino)methylideneamino]-1-(5-phospho-D-ribosyl)imidazole-4-carboxamide + L-glutamine -> AICAR + D-erythro-1-(imidazol-4-yl)glycerol 3-phosphate + H+ + L-glutamate  (cytoplasm)
   Genes: HIS7

6. imidazoleglycerol-phosphate dehydratase
   D-erythro-1-(imidazol-4-yl)glycerol 3-phosphate -> 3-(imidazol-4-yl)-2-oxopropyl dihydrogen phosphate + H2O  (cytoplasm)
   Genes: HIS3

7. histidinol-phosphate transaminase
   3-(imidazol-4-yl)-2-oxopropyl dihydrogen phosphate + L-glutamate -> 2-oxoglutarate + L-histidinol phosphate  (cytoplasm)
   Genes: HIS5

8. histidinol-phosphatase
   H2O + L-histidinol phosphate -> L-histidinol + phosphate  (cytoplasm)
   Genes: HIS2

9. histidinol dehydrogenase
   H2O + L-histidinol + 2 NAD -> 3 H+ + L-histidine + 2 NADH  (cytoplasm)
   Genes: HIS4

10. raffinose invertase
   H2O + raffinose -> D-fructose + melibiose  (cytoplasm)
   Note: model.S(612,2007) curated (PR #222)

11. Imidazole acetaldehyde:NAD+ oxidoreductase
   H2O + NAD + Imidazole-4-acetaldehyde <-> 2 H+ + NADH + Imidazole-4-acetate  (cytoplasm)
   Genes: HFD1
   Note: added after new annotation (PR #142) | model.S(601,3660) curated (PR #222)

12. S-adenosyl-L-methionine:carnosine N-methyltransferase
   S-adenosyl-L-methionine + carnosine <-> H+ + S-adenosyl-L-homocysteine + anserine  (cytoplasm)
   Genes: YNL092W
   Note: added after new annotation (PR #142)